# Cardiolipin Biosynthesis CL(22:5(7Z,10Z,13Z,16Z,19Z)/16:1(9Z)/22:6(4Z,7Z,10Z,13Z,16Z,19Z)/22:5(4Z,7Z,10Z,13Z,16Z)) (SMP0080259, PW081275)

Organism: Bos taurus
Category: Metabolic

## Summary
Cardiolipin (CL) is an important component of the inner mitochondrial membrane where it constitutes about 20% of the total lipid composition. It is essential for the optimal function of numerous enzymes that are involved in mitochondrial energy metabolism. (Wikipedia) Cardiolipin biosynthesis occurs mainly in the mitochondria, but there also exists an alternative synthesis route for CDP-diacylglycerol that takes place in the endoplasmic reticulum. This second route may supplement this pathway. All membrane-localized enzymes are coloured dark green in the image. First, dihydroxyacetone phosphate (or glycerone phosphate) from glycolysis is used by the cytosolic enzyme glycerol-3-phosphate dehydrogenase [NAD(+)] to synthesize sn-glycerol 3-phosphate. Second, the mitochondrial outer membrane enzyme glycerol-3-phosphate acyltransferase esterifies an acyl-group to the sn-1 position of sn-glycerol 3-phosphate to form 1-acyl-sn-glycerol 3-phosphate (lysophosphatidic acid or LPA). Third, the enzyme 1-acyl-sn-glycerol-3-phosphate acyltransferase converts LPA into phosphatidic acid (PA or 1,2-diacyl-sn-glycerol 3-phosphate) by esterifying an acyl-group to the sn-2 position of the glycerol backbone. PA is then transferred to the inner mitochondrial membrane to continue cardiolipin synthesis. Fourth, magnesium-dependent phosphatidate cytidylyltransferase catalyzes the conversion of PA into CDP-diacylglycerol. Fifth, CDP-diacylglycerol--glycerol-3-phosphate 3-phosphatidyltransferase synthesizes phosphatidylglycerophosphate (PGP). Sixth, phosphatidylglycerophosphatase and protein-tyrosine phosphatase dephosphorylates PGP to form phosphatidylglycerol (PG). Last, cardiolipin synthase catalyzes the synthesis of cardiolipin by transferring a phosphatidyl group from a second CDP-diacylglycerol to PG. It requires a divalent metal cation cofactor.

## Reactions and transport
1. NADH + Dihydroxyacetone phosphate + Hydrogen Ion => NAD + Glycerol 3-phosphate; catalysed by Glycerol-3-phosphate dehydrogenase [NAD(+)], cytoplasmic (GPD1)
2. Clupanodonoyl-CoA + Glycerol 3-phosphate => Coenzyme A + LPA(22:5(7Z,10Z,13Z,16Z,19Z)/0:0); catalysed by Dihydroxyacetone phosphate acyltransferase (GNPAT)
3. LPA(22:5(7Z,10Z,13Z,16Z,19Z)/0:0) + Palmitoleyl-CoA => Coenzyme A + PA(22:5(7Z,10Z,13Z,16Z,19Z)/16:1(9Z)); catalysed by 1-acyl-sn-glycerol-3-phosphate acyltransferase delta (AGPAT4)
4. Transport: PA(22:5(7Z,10Z,13Z,16Z,19Z)/16:1(9Z)) [Mitochondrial Outer Membrane] => PA(22:5(7Z,10Z,13Z,16Z,19Z)/16:1(9Z)) [Mitochondrial Inner Membrane]
5. Cytidine triphosphate + PA(22:5(7Z,10Z,13Z,16Z,19Z)/16:1(9Z)) => Pyrophosphate + CDP-DG(22:5(7Z,10Z,13Z,16Z,19Z)/16:1(9Z)); catalysed by Phosphatidate cytidylyltransferase 2 (CDS2); EC 2.7.7.41
6. Glycerol 3-phosphate + CDP-DG(22:5(7Z,10Z,13Z,16Z,19Z)/16:1(9Z)) => Cytidine monophosphate + PGP(22:5(7Z,10Z,13Z,16Z,19Z)/16:1(9Z)); catalysed by CDP-diacylglycerol--glycerol-3-phosphate 3-phosphatidyltransferase, mitochondrial (PGS1); EC 2.7.8.5
7. Water + PGP(22:5(7Z,10Z,13Z,16Z,19Z)/16:1(9Z)) => PG(22:5(7Z,10Z,13Z,16Z,19Z)/16:1(9Z)) + Phosphate; catalysed by Protein tyrosine phosphatase, mitochondrial 1 (PTPMT1)
8. PG(22:5(7Z,10Z,13Z,16Z,19Z)/16:1(9Z)) + CDP-DG(22:6(4Z,7Z,10Z,13Z,16Z,19Z)/22:5(4Z,7Z,10Z,13Z,16Z)) => Cytidine monophosphate + CL(22:5(7Z,10Z,13Z,16Z,19Z)/16:1(9Z)/22:6(4Z,7Z,10Z,13Z,16Z,19Z)/22:5(4Z,7Z,10Z,13Z,16Z)); catalysed by CRLS1 protein (CRLS1)

## Linked pathways
Glycolysis via Dihydroxyacetone phosphate

## Proteins
Glycerol-3-phosphate dehydrogenase [NAD(+)], cytoplasmic (GPD1, Q5EA88); Phosphatidate cytidylyltransferase 2 (CDS2, A0JNC1); Dihydroxyacetone phosphate acyltransferase (GNPAT, A4IF87); CDP-diacylglycerol--glycerol-3-phosphate 3-phosphatidyltransferase, mitochondrial (PGS1, Q2KJ28); CRLS1 protein (CRLS1, A5PJS7); Protein tyrosine phosphatase, mitochondrial 1 (PTPMT1, Q2NKZ7); 1-acyl-sn-glycerol-3-phosphate acyltransferase delta (AGPAT4, Q5E9R2)

## Metabolites
CDP-DG(22:5(7Z,10Z,13Z,16Z,19Z)/16:1(9Z)); CDP-DG(22:6(4Z,7Z,10Z,13Z,16Z,19Z)/22:5(4Z,7Z,10Z,13Z,16Z)); CL(22:5(7Z,10Z,13Z,16Z,19Z)/16:1(9Z)/22:6(4Z,7Z,10Z,13Z,16Z,19Z)/22:5(4Z,7Z,10Z,13Z,16Z)); Clupanodonoyl-CoA; Coenzyme A; Cytidine monophosphate; Cytidine triphosphate; Dihydroxyacetone phosphate; Glycerol 3-phosphate; Hydrogen Ion; LPA(22:5(7Z,10Z,13Z,16Z,19Z)/0:0); NAD; NADH; PA(22:5(7Z,10Z,13Z,16Z,19Z)/16:1(9Z)); PG(22:5(7Z,10Z,13Z,16Z,19Z)/16:1(9Z)); PGP(22:5(7Z,10Z,13Z,16Z,19Z)/16:1(9Z)); Palmitoleyl-CoA; Phosphate; Pyrophosphate; Water